Terpenoid backbone biosynthesis in Marinithermus hydrothermalis DSM 14884
Subsystem of KBase model GCF_000195335.1, a genome-scale metabolic model of Marinithermus hydrothermalis DSM 14884. It holds 13 reactions and 8 genes.
The model file names no subsystems; reactions are grouped by the subsystem or pathway that their identifiers have in BiGG, VMH, KEGG or MetaCyc, so a group may be only a fragment of its pathway.

1. dimethyallyl diphosphate:NADP+ oxidoreductase, EC 1.17.1.2
   NADPH + H+ + 1-Hydroxy-2-methyl-2-butenyl 4-diphosphate -> H2O + NADP + DMAPP  (cytosol)
   Genes: MARKY_RS02835

2. Isopentenyl-diphosphate delta3-delta2-isomerase, EC 5.3.3.2
   Isopentenyldiphosphate <-> DMAPP  (cytosol)
   Genes: MARKY_RS03370

3. Dimethylallyl-diphosphate:isopentenyl-diphosphate, EC 2.5.1.1
   Isopentenyldiphosphate + DMAPP -> PPi + H+ + Geranyldiphosphate  (cytosol)
   Genes: MARKY_RS04110

4. Geranyl-diphosphate:isopentenyl-diphosphate geranyltrans-transferase, EC 2.5.1.10
   Isopentenyldiphosphate + Geranyldiphosphate -> PPi + H+ + Farnesyldiphosphate  (cytosol)
   Genes: MARKY_RS04110

5. trans,trans-Farnesyl-diphosphate:isopentenyl-diphosphate farnesyltranstransferase, EC 2.5.1.29
   Isopentenyldiphosphate + Farnesyldiphosphate -> PPi + H+ + Geranylgeranyl diphosphate  (cytosol)
   Genes: MARKY_RS04110 or MARKY_RS04110

6. Undecaprenyl diphosphate synthase, EC 2.5.1.31
   8 Isopentenyldiphosphate + Farnesyldiphosphate <-> 8 PPi + 8 H+ + Bactoprenyl diphosphate  (cytosol)
   Genes: MARKY_RS05980

7. 1-Deoxy-D-xylulose-5-phosphate isomeroreductase, EC 1.1.1.267
   NADP + 2-C-methyl-D-erythritol4-phosphate <-> NADPH + H+ + 1-deoxy-D-xylulose5-phosphate  (cytosol)
   Genes: MARKY_RS05970

8. 1-hydroxy-2-methyl-2-(E)-butenyl 4-diphosphate reductase (dmpp), EC 1.17.1.2
   NADH + H+ + 1-Hydroxy-2-methyl-2-butenyl 4-diphosphate -> H2O + NAD + DMAPP  (cytosol)
   Genes: MARKY_RS02835

9. isopentenyl-diphosphate:NAD+ oxidoreductase, EC 1.17.1.2
   NADH + H+ + 1-Hydroxy-2-methyl-2-butenyl 4-diphosphate -> H2O + NAD + Isopentenyldiphosphate  (cytosol)
   Genes: MARKY_RS02835

10. CTP: 2-C-Methyl-D-erythritol 4-phosphate cytidylyltransferase, EC 2.7.7.60
   CTP + 2-C-methyl-D-erythritol4-phosphate <-> PPi + 4--cytidine5-diphospho-2-C-methyl-D-erythritol  (cytosol)
   Genes: MARKY_RS01135

11. ATP:4-(Cytidine 5'-diphospho)-2-C-methyl-D-erythritol 2-phosphotransferase, EC 2.7.1.148
   ATP + 4--cytidine5-diphospho-2-C-methyl-D-erythritol <-> ADP + H+ + 2-phospho-4--cytidine5-diphospho-2-C-methyl-D-erythritol  (cytosol)
   Genes: MARKY_RS01140

12. 2-Phospho-4-(cytidine 5'-diphospho)-2-C-methyl-D-erythritol CMP-lyase (cyclizing), EC 4.6.1.12
   2-phospho-4--cytidine5-diphospho-2-C-methyl-D-erythritol <-> CMP + 2-C-methyl-D-erythritol2-4-cyclodiphosphate  (cytosol)
   Genes: MARKY_RS09730

13. isopentenyl-diphosphate:NAD(P)+ oxidoreductase, EC 1.17.1.2
   NADPH + H+ + 1-Hydroxy-2-methyl-2-butenyl 4-diphosphate -> H2O + NADP + Isopentenyldiphosphate  (cytosol)
   Genes: MARKY_RS02835